One subsystem of EMBL GEMs Staphylococcus lugdunensis HKU09 01, a genome-scale metabolic model of Staphylococcus lugdunensis HKU09 01: 6 reactions.
The model file names no subsystems; reactions are grouped by the subsystem or pathway that their identifiers have in BiGG, VMH, KEGG or MetaCyc, so a group may be only a fragment of its pathway.

reaction | equation | compartment | EC | gene rule | PMID
Ketogluconate transport via diffusion  extracellular to periplasm | 2-Dehydro-D-gluconate [extracellular space] <=> 2-Dehydro-D-gluconate [periplasm] | several | - | - | -
3OXOADPt LPAREN ex RPAREN | 3-Oxoadipate [extracellular space] <=> 3-Oxoadipate [periplasm] | several | - | - | -
Adenosine transport via diffusion (extracellular to periplasm) | Adenosine [extracellular space] <=> Adenosine [periplasm] | several | - | - | -
Coprogen transport via ton system (extracellular) | Coprogen [extracellular space] + H+ [periplasm] => H+ [cytosol] + Coprogen [periplasm] | several | - | - | -
Ferrioxamine E fe transport via diffusion extracellular to periplasm | Ferrioxamine-E-fe [extracellular space] <=> Ferrioxamine-E-fe [periplasm] | several | - | - | -
Uridine transport via diffusion (extracellular to periplasm) | Uridine [extracellular space] <=> Uridine [periplasm] | several | - | - | -

Subsystem: Transport, Outer Membrane